One subsystem of bin60.mdl (vicru93/Community-scale-metabolic-modelling-in-AD), a genome-scale metabolic model of an organism or community that the file does not name: 9 reactions and 8 genes.
The model file names no subsystems; reactions are grouped by the subsystem or pathway that their identifiers have in BiGG, VMH, KEGG or MetaCyc, so a group may be only a fragment of its pathway.

reaction | equation | compartment | EC | gene rule | PMID
5-methyltetrahydrofolate:NADP+ oxidoreductase | NADP + 5-Methyltetrahydrofolate <-> NADPH + H+ + 5-10-Methylenetetrahydrofolate | cytosol | 1.5.1.20 | bin60.fa_assembly.RAST.CDS.3148 and bin60.fa_assembly.RAST.CDS.3148_mRNA | -
5,10-methylenetetrahydrofolate:NADP+ oxidoreductase | NADP + 5-10-Methylenetetrahydrofolate <-> NADPH + 5-10-Methenyltetrahydrofolate | cytosol | 1.5.1.5 | bin60.fa_assembly.RAST.CDS.3774 | -
5,10-Methenyltetrahydrofolate 5-hydrolase(decyclizing) | H2O + 5-10-Methenyltetrahydrofolate <-> H+ + 10-Formyltetrahydrofolate | cytosol | 3.5.4.9 | bin60.fa_assembly.RAST.CDS.3774 | -
5-Formiminotetrahydrofolate ammonia-lyase (cyclizing) | NH3 + 5-10-Methenyltetrahydrofolate -> 2 H+ + 5-Formiminotetrahydrofolate | cytosol | 4.3.1.4 | bin60.fa_assembly.RAST.CDS.126 | -
S-Aminomethyldihydrolipoylprotein:(6S)-tetrahydrofolate aminomethyltransferase (ammonia-forming) | H2O + 5-10-Methenyltetrahydrofolate <-> H+ + 5-Formyltetrahydrofolate | cytosol | 2.1.2.10 | bin60.fa_assembly.RAST.CDS.3778_mRNA and bin60.fa_assembly.RAST.CDS.3778 | -
5-methyltetrahydrofolate:NAD+ oxidoreductase | NAD + 5-Methyltetrahydrofolate <-> NADH + H+ + 5-10-Methylenetetrahydrofolate | cytosol | 1.5.1.20 | bin60.fa_assembly.RAST.CDS.3148 and bin60.fa_assembly.RAST.CDS.3148_mRNA | -
Dihydrofolate:NADP+ oxidoreductase | Folate + NADPH + H+ -> NADP + Dihydrofolate | cytosol | 1.5.1.3 | - | -
5,6,7,8-Tetrahydrofolate:NADP+ oxidoreductase | NADPH + H+ + Dihydrofolate -> NADP + Tetrahydrofolate | cytosol | 1.5.1.3 | - | -
Formate:tetrahydrofolate ligase (ADP-forming) | ATP + Formate + Tetrahydrofolate -> ADP + Phosphate + 10-Formyltetrahydrofolate | cytosol | 6.3.4.3 | bin60.fa_assembly.RAST.CDS.3776 and bin60.fa_assembly.RAST.CDS.3776_mRNA | -

Subsystem: One carbon pool by folate